One subsystem of outputA (diCenzo-GC/Tn-Core), a genome-scale metabolic model of an organism or community that the file does not name: 8 reactions and 7 genes.
The model file names no subsystems; reactions are grouped by the subsystem or pathway that their identifiers have in BiGG, VMH, KEGG or MetaCyc, so a group may be only a fragment of its pathway.

1. Succinyl-CoA:2,3,4,5-tetrahydropyridine-2,6-dicarboxylate, EC 2.3.1.117
   H2O + Succinyl-CoA + tetrahydrodipicolinate <=> CoA + N-Succinyl-L-2-amino-6-oxopimelate  (cytosol)
   Genes: smc01732

2. N-Succinyl-L-2,6-diaminoheptanedioate:2-ocoglytarate, EC 2.6.1.17
   L-Glutamate + N-Succinyl-L-2-amino-6-oxopimelate => 2-Oxoglutarate + N-Succinyl-L-2,6-diaminopimelate  (cytosol)
   Genes: unknown gene

3. N-Succinyl-LL-2,6-diaminoheptanedioate amidohydrolase, EC 3.5.1.18
   H2O + N-Succinyl-L-2,6-diaminopimelate <=> Succinate + LL-2,6-Diaminopimelate  (cytosol)
   Genes: smc01096

4. LL-2,6-Diaminoheptanedioate 2-epimerase, EC 5.1.1.7
   LL-2,6-Diaminopimelate <=> meso-2,6-Diaminopimelate  (cytosol)
   Genes: smc03856

5. UDP-N-acetylmuramoyl-L-alanyl-D-glutamate:meso-2,6-, EC 6.3.2.13
   ATP + meso-2,6-Diaminopimelate + UDP-N-acetylmuramoyl-L-alanyl-D-glutamate => H+ + ADP + Phosphate + UDP-N-acetylmuramoyl-L-alanyl-D-gamma-glutamyl-meso-2-6-diaminopimelate  (cytosol)
   Genes: smc01861

6. UDP-N-acetylmuramoyl-L-alanyl-D-glutamyl-meso-2,6-, EC 6.3.2.10, 6.3.2.15
   ATP + UDP-N-acetylmuramoyl-L-alanyl-D-gamma-glutamyl-meso-2-6-diaminopimelate + Ala-Ala => H+ + ADP + Phosphate + UDP-N-acetylmuramoyl-L-alanyl-D-glutamyl-6-carboxy-L-lysyl-D-alanyl- D-alanine  (cytosol)
   Genes: smc01862

7. meso-2,6-Diaminoheptanedioate carboxy-lyase, EC 4.1.1.20
   H+ + meso-2,6-Diaminopimelate => CO2 + L-Lysine  (cytosol)
   Genes: smc00723

8. 2,3,4,5-Tetrahydrodipicolinate:NADP+ oxidoreductase, EC 1.3.1.26
   NADP + tetrahydrodipicolinate <=> H+ + NADPH + Dihydrodipicolinate  (cytosol)
   Genes: smc02837

Genes: smc01862, smc03856, smc01096, smc01861, smc00723, smc01732, smc02837

Subsystem: Lysine biosynthesis